One subsystem of Gut microbiome atlas model msp_0934, a genome-scale metabolic model of Bacteroides salanitronis (metagenomic species pangenome msp_0934): 3 reactions.
The model file names no subsystems; reactions are grouped by the subsystem or pathway that their identifiers have in BiGG, VMH, KEGG or MetaCyc, so a group may be only a fragment of its pathway.

- L-Glutamate <=> D-Glutamate in the cytosol. L-Glutamate racemase (EC 5.1.1.3), no gene assigned.
- ATP + D-Glutamate + UDP-N-acetylmuramoyl-L-alanine => ADP + Phosphate + H+ + UDP-N-acetylmuramoyl-L-alanyl-D-glutamate in the cytosol. UDP-N-acetylmuramoyl-L-alanine:D-glutamate ligase(ADP-forming) (EC 6.3.2.9), no gene assigned.
- ATP + L-Alanine + UDP-MurNAc => ADP + Phosphate + H+ + UDP-N-acetylmuramoyl-L-alanine in the cytosol. UDP-N-acetylmuramate:L-alanine ligase (ADP-forming) (EC 6.3.2.8), no gene assigned.

Subsystem: D-Glutamine and D-glutamate metabolism